Pathway: Fatty acid metabolism - Sulfurimonas xiamenensis
KEGG pathway suln01212
Organism: Sulfurimonas xiamenensis (Prokaryotes > Bacteria > Campylobacterota > Sulfurimonas)
The steps and any description are KEGG's general ones. This genome's genes are matched to them by orthology.
Only part of this genome's gene assignments is listed here.
Class: Pathway map

## Fatty acid biosynthesis, elongation (module M00083, complete in this genome)
1) Acetyl-[acyl-carrier protein] + Malonyl-[acyl-carrier protein] => Acetoacetyl-[acp]. Acetyl-[acyl-carrier protein] + Malonyl-[acyl-carrier protein] <=> Acetoacetyl-[acp] + CO2 + Acyl-carrier protein (R04355, EC 2.3.1.179). Catalysed by 3-oxoacyl-[acyl-carrier-protein] synthase II: FJR47_07335.
2) Acetoacetyl-[acp] => (3R)-3-Hydroxybutanoyl-[acyl-carrier protein]. (3R)-3-Hydroxybutanoyl-[acyl-carrier protein] + NADP+ <=> Acetoacetyl-[acp] + NADPH + H+ (R04533, EC 1.1.1.100). Catalysed by 3-oxoacyl-[acyl-carrier protein] reductase: fabG (FJR47_07385).
3) (3R)-3-Hydroxybutanoyl-[acyl-carrier protein] => But-2-enoyl-[acyl-carrier protein]. (3R)-3-Hydroxybutanoyl-[acyl-carrier protein] <=> But-2-enoyl-[acyl-carrier protein] + H2O (R04428, EC 4.2.1.59). Catalysed by 3-hydroxyacyl-[acyl-carrier-protein] dehydratase: fabZ (FJR47_06815).
4) But-2-enoyl-[acyl-carrier protein] => Butyryl-[acp]. Butyryl-[acp] + NAD+ <=> But-2-enoyl-[acyl-carrier protein] + NADH + H+ (R04429, EC 1.3.1.9). Catalysed by enoyl-[acyl-carrier protein] reductase I: fabI (FJR47_07990). Alternatively: Butyryl-[acp] + NADP+ <=> But-2-enoyl-[acyl-carrier protein] + NADPH + H+ (R04430, EC 1.3.1.10). Catalysed by enoyl-[acyl-carrier protein] reductase I: fabI.
5) Butyryl-[acp] + Malonyl-[acyl-carrier protein] => 3-Oxohexanoyl-[acp]. Butyryl-[acp] + Malonyl-[acyl-carrier protein] <=> 3-Oxohexanoyl-[acp] + CO2 + Acyl-carrier protein (R04952, EC 2.3.1.179). Catalysed by 3-oxoacyl-[acyl-carrier-protein] synthase II: FJR47_07335.
6) 3-Oxohexanoyl-[acp] => (3R)-3-Hydroxyhexanoyl-[acyl-carrier protein]. (3R)-3-Hydroxyhexanoyl-[acyl-carrier protein] + NADP+ <=> 3-Oxohexanoyl-[acp] + NADPH + H+ (R04953, EC 1.1.1.100). Catalysed by 3-oxoacyl-[acyl-carrier protein] reductase: fabG.
7) (3R)-3-Hydroxyhexanoyl-[acyl-carrier protein] => trans-Hex-2-enoyl-[acp]. (3R)-3-Hydroxyhexanoyl-[acyl-carrier protein] <=> trans-Hex-2-enoyl-[acp] + H2O (R04954, EC 4.2.1.59). Catalysed by 3-hydroxyacyl-[acyl-carrier-protein] dehydratase: fabZ.
8) trans-Hex-2-enoyl-[acp] => Hexanoyl-[acp]. Hexanoyl-[acp] + NAD+ <=> trans-Hex-2-enoyl-[acp] + NADH + H+ (R04955, EC 1.3.1.9). Catalysed by enoyl-[acyl-carrier protein] reductase I: fabI. Alternatively: Hexanoyl-[acp] + NADP+ <=> trans-Hex-2-enoyl-[acp] + NADPH + H+ (R04956, EC 1.3.1.10). Catalysed by enoyl-[acyl-carrier protein] reductase I: fabI.
9) Hexanoyl-[acp] + Malonyl-[acyl-carrier protein] => 3-Oxooctanoyl-[acp]. Hexanoyl-[acp] + Malonyl-[acyl-carrier protein] <=> 3-Oxooctanoyl-[acp] + CO2 + Acyl-carrier protein (R04957, EC 2.3.1.179). Catalysed by 3-oxoacyl-[acyl-carrier-protein] synthase II: FJR47_07335.
10) 3-Oxooctanoyl-[acp] => (3R)-3-Hydroxyoctanoyl-[acyl-carrier protein]. (3R)-3-Hydroxyoctanoyl-[acyl-carrier protein] + NADP+ <=> 3-Oxooctanoyl-[acp] + NADPH + H+ (R04536, EC 1.1.1.100). Catalysed by 3-oxoacyl-[acyl-carrier protein] reductase: fabG.
11) (3R)-3-Hydroxyoctanoyl-[acyl-carrier protein] => trans-Oct-2-enoyl-[acp]. (3R)-3-Hydroxyoctanoyl-[acyl-carrier protein] <=> trans-Oct-2-enoyl-[acp] + H2O (R04537, EC 4.2.1.59). Catalysed by 3-hydroxyacyl-[acyl-carrier-protein] dehydratase: fabZ.
12) trans-Oct-2-enoyl-[acp] => Octanoyl-[acp]. Octanoyl-[acp] + NAD+ <=> trans-Oct-2-enoyl-[acp] + NADH + H+ (R04958, EC 1.3.1.9). Catalysed by enoyl-[acyl-carrier protein] reductase I: fabI. Alternatively: Octanoyl-[acp] + NADP+ <=> trans-Oct-2-enoyl-[acp] + NADPH + H+ (R04959, EC 1.3.1.10). Catalysed by enoyl-[acyl-carrier protein] reductase I: fabI.
13) Octanoyl-[acp] + Malonyl-[acyl-carrier protein] => 3-Oxodecanoyl-[acp]. Octanoyl-[acp] + Malonyl-[acyl-carrier protein] <=> 3-Oxodecanoyl-[acp] + CO2 + Acyl-carrier protein (R04960, EC 2.3.1.179). Catalysed by 3-oxoacyl-[acyl-carrier-protein] synthase II: FJR47_07335.
14) 3-Oxodecanoyl-[acp] => (3R)-3-Hydroxydecanoyl-[acyl-carrier protein]. (3R)-3-Hydroxydecanoyl-[acyl-carrier protein] + NADP+ <=> 3-Oxodecanoyl-[acp] + NADPH (R04534, EC 1.1.1.100). Catalysed by 3-oxoacyl-[acyl-carrier protein] reductase: fabG.
15) (3R)-3-Hydroxydecanoyl-[acyl-carrier protein] => trans-Dec-2-enoyl-[acp]. (3R)-3-Hydroxydecanoyl-[acyl-carrier protein] <=> trans-Dec-2-enoyl-[acp] + H2O (R04535, EC 4.2.1.59). Catalysed by 3-hydroxyacyl-[acyl-carrier-protein] dehydratase: fabZ.
16) trans-Dec-2-enoyl-[acp] => Decanoyl-[acp]. Decanoyl-[acp] + NAD+ <=> trans-Dec-2-enoyl-[acp] + NADH + H+ (R04961, EC 1.3.1.9). Catalysed by enoyl-[acyl-carrier protein] reductase I: fabI. Alternatively: Decanoyl-[acp] + NADP+ <=> trans-Dec-2-enoyl-[acp] + NADPH + H+ (R04962, EC 1.3.1.10). Catalysed by enoyl-[acyl-carrier protein] reductase I: fabI.
17) Decanoyl-[acp] + Malonyl-[acyl-carrier protein] => 3-Oxododecanoyl-[acp]. Decanoyl-[acp] + Malonyl-[acyl-carrier protein] <=> 3-Oxododecanoyl-[acp] + CO2 + Acyl-carrier protein (R04963, EC 2.3.1.179). Catalysed by 3-oxoacyl-[acyl-carrier-protein] synthase II: FJR47_07335.
18) 3-Oxododecanoyl-[acp] => (3R)-3-Hydroxydodecanoyl-[acyl-carrier protein]. (3R)-3-Hydroxydodecanoyl-[acyl-carrier protein] + NADP+ <=> 3-Oxododecanoyl-[acp] + NADPH + H+ (R04964, EC 1.1.1.100). Catalysed by 3-oxoacyl-[acyl-carrier protein] reductase: fabG.
19) (3R)-3-Hydroxydodecanoyl-[acyl-carrier protein] => trans-Dodec-2-enoyl-[acp]. (3R)-3-Hydroxydodecanoyl-[acyl-carrier protein] <=> trans-Dodec-2-enoyl-[acp] + H2O (R04965, EC 4.2.1.59). Catalysed by 3-hydroxyacyl-[acyl-carrier-protein] dehydratase: fabZ.
20) trans-Dodec-2-enoyl-[acp] => Dodecanoyl-[acyl-carrier protein]. Dodecanoyl-[acyl-carrier protein] + NAD+ <=> trans-Dodec-2-enoyl-[acp] + NADH + H+ (R04724, EC 1.3.1.9). Catalysed by enoyl-[acyl-carrier protein] reductase I: fabI. Alternatively: Dodecanoyl-[acyl-carrier protein] + NADP+ <=> trans-Dodec-2-enoyl-[acp] + NADPH + H+ (R04725, EC 1.3.1.10). Catalysed by enoyl-[acyl-carrier protein] reductase I: fabI.
21) Dodecanoyl-[acyl-carrier protein] + Malonyl-[acyl-carrier protein] => 3-Oxotetradecanoyl-[acp]. Dodecanoyl-[acyl-carrier protein] + Malonyl-[acyl-carrier protein] <=> 3-Oxotetradecanoyl-[acp] + CO2 + Acyl-carrier protein (R04726, EC 2.3.1.179). Catalysed by 3-oxoacyl-[acyl-carrier-protein] synthase II: FJR47_07335.
22) 3-Oxotetradecanoyl-[acp] => (3R)-3-Hydroxytetradecanoyl-[acyl-carrier protein]. (3R)-3-Hydroxytetradecanoyl-[acyl-carrier protein] + NADP+ <=> 3-Oxotetradecanoyl-[acp] + NADPH + H+ (R04566, EC 1.1.1.100). Catalysed by 3-oxoacyl-[acyl-carrier protein] reductase: fabG.
23) (3R)-3-Hydroxytetradecanoyl-[acyl-carrier protein] => trans-Tetradec-2-enoyl-[acp]. (3R)-3-Hydroxytetradecanoyl-[acyl-carrier protein] <=> trans-Tetradec-2-enoyl-[acp] + H2O (R04568, EC 4.2.1.59). Catalysed by 3-hydroxyacyl-[acyl-carrier-protein] dehydratase: fabZ.
24) trans-Tetradec-2-enoyl-[acp] => Tetradecanoyl-[acp]. Tetradecanoyl-[acp] + NAD+ <=> trans-Tetradec-2-enoyl-[acp] + NADH + H+ (R04966, EC 1.3.1.9). Catalysed by enoyl-[acyl-carrier protein] reductase I: fabI. Alternatively: Tetradecanoyl-[acp] + NADP+ <=> trans-Tetradec-2-enoyl-[acp] + NADPH + H+ (R04967, EC 1.3.1.10). Catalysed by enoyl-[acyl-carrier protein] reductase I: fabI.
25) Tetradecanoyl-[acp] + Malonyl-[acyl-carrier protein] => 3-Oxohexadecanoyl-[acp]. Tetradecanoyl-[acp] + Malonyl-[acyl-carrier protein] <=> 3-Oxohexadecanoyl-[acp] + CO2 + Acyl-carrier protein (R04968, EC 2.3.1.179). Catalysed by 3-oxoacyl-[acyl-carrier-protein] synthase II: FJR47_07335.
26) 3-Oxohexadecanoyl-[acp] => (3R)-3-Hydroxypalmitoyl-[acyl-carrier protein]. (3R)-3-Hydroxypalmitoyl-[acyl-carrier protein] + NADP+ <=> 3-Oxohexadecanoyl-[acp] + NADPH + H+ (R04543, EC 1.1.1.100). Catalysed by 3-oxoacyl-[acyl-carrier protein] reductase: fabG.
27) (3R)-3-Hydroxypalmitoyl-[acyl-carrier protein] => trans-Hexadec-2-enoyl-[acp]. (3R)-3-Hydroxypalmitoyl-[acyl-carrier protein] <=> trans-Hexadec-2-enoyl-[acp] + H2O (R04544, EC 4.2.1.59). Catalysed by 3-hydroxyacyl-[acyl-carrier-protein] dehydratase: fabZ.
28) trans-Hexadec-2-enoyl-[acp] => Hexadecanoyl-[acp]. Hexadecanoyl-[acp] + NAD+ <=> trans-Hexadec-2-enoyl-[acp] + NADH + H+ (R04969, EC 1.3.1.9). Catalysed by enoyl-[acyl-carrier protein] reductase I: fabI. Alternatively: Hexadecanoyl-[acp] + NADP+ <=> trans-Hexadec-2-enoyl-[acp] + NADPH + H+ (R04970, EC 1.3.1.10). Catalysed by enoyl-[acyl-carrier protein] reductase I: fabI.

## Fatty acid biosynthesis, initiation (module M00082, partly present)
1) Acetyl-CoA => Malonyl-CoA. ATP + Acetyl-CoA + HCO3- <=> ADP + Orthophosphate + Malonyl-CoA (R00742, EC 6.4.1.2). Catalysed by acetyl-CoA carboxylase carboxyl transferase subunit alpha: accA (FJR47_07330); acetyl-CoA carboxylase carboxyl transferase subunit beta: FJR47_04600.
2) Malonyl-CoA => Malonyl-[acyl-carrier protein]. Malonyl-CoA + Acyl-carrier protein <=> CoA + Malonyl-[acyl-carrier protein] (R01626, EC 2.3.1.39). Catalysed by [acyl-carrier-protein] S-malonyltransferase: fabD (FJR47_06470).
3) From the substrate of step 1: Acetyl-CoA => Acetyl-[acyl-carrier protein]. Reaction R01624.
4) Acetyl-[acyl-carrier protein] + Malonyl-[acyl-carrier protein] => Acetoacetyl-[acp]. Reaction R04355 (FJR47_07335), as in step 1 of module M00083.
Alternative to steps 3-4: Acetyl-CoA + Malonyl-[acyl-carrier protein] => Acetoacetyl-[acp]. Acetyl-CoA + Malonyl-[acyl-carrier protein] <=> Acetoacetyl-[acp] + CoA + CO2 (R10707, EC 2.3.1.180). Catalysed by 3-oxoacyl-[acyl-carrier-protein] synthase III: FJR47_08090.

## Further reactions
Hexadecanoic acid => Palmitoyl-CoA. ATP + Hexadecanoic acid + CoA <=> AMP + Palmitoyl-CoA + Diphosphate (R01280, EC 6.2.1.3). Catalysed by long-chain-fatty-acid---CoA ligase: FJR47_05655.
Hexadecanoyl-[acp] => 3-Oxostearoyl-[acp]. Hexadecanoyl-[acp] + Malonyl-[acyl-carrier protein] <=> 3-Oxostearoyl-[acp] + Acyl-carrier protein + CO2 (R07762, EC 2.3.1.179). Catalysed by 3-oxoacyl-[acyl-carrier-protein] synthase II: FJR47_07335.
3-Oxostearoyl-[acp] => (3R)-3-Hydroxyoctadecanoyl-[acyl-carrier protein]. 3-Oxostearoyl-[acp] + NADPH + H+ <=> (3R)-3-Hydroxyoctadecanoyl-[acyl-carrier protein] + NADP+ (R07763, EC 1.1.1.100). Catalysed by 3-oxoacyl-[acyl-carrier protein] reductase: fabG.
(3R)-3-Hydroxyoctadecanoyl-[acyl-carrier protein] => (2E)-Octadecenoyl-[acp]. (3R)-3-Hydroxyoctadecanoyl-[acyl-carrier protein] <=> (2E)-Octadecenoyl-[acp] + H2O (R07764, EC 2.3.1.-, 4.2.1.-). Catalysed by 3-hydroxyacyl-[acyl-carrier-protein] dehydratase: fabZ.
(2E)-Octadecenoyl-[acp] => Octadecanoyl-[acyl-carrier protein]. (2E)-Octadecenoyl-[acp] + NADH + H+ <=> Octadecanoyl-[acyl-carrier protein] + NAD+ (R07765, EC 1.3.1.9). Catalysed by enoyl-[acyl-carrier protein] reductase I: fabI.

## Modules complete in this genome
beta-Oxidation, acyl-CoA synthesis (M00086)
Fatty acid biosynthesis, elongation (M00083)
